SRR9274984.asm1 (Gibbons-Lab/2021_microbiome_course_data): Folate biosynthesis
Organism: an organism or community that the file does not name
5 reactions and 3 genes.
The model file names no subsystems; reactions are grouped by the subsystem or pathway that their identifiers have in BiGG, VMH, KEGG or MetaCyc, so a group may be only a fragment of its pathway.

1. Dihydrofolate:NAD+ oxidoreductase, EC 1.5.1.3
   Folate + H+ + Nicotinamide adenine dinucleotide - reduced → 7,8-Dihydrofolate + Nicotinamide adenine dinucleotide  (cytosol)
   Genes: k141_76_17
   KEGG R02235; MetaNetX MNXR97399

2. Dihydroneopterin aldolase
   Dihydroneopterin → 2 Amino 4 hydroxy 6 hydroxymethyl 7 8 dihydropteridine + Glycolaldehyde  (cytosol)
   Genes: k141_76_38
   MetaNetX MNXR138235

3. Dihydropteroate synthase
   2 Amino 4 hydroxy 6 hydroxymethyl 7 8 dihydropteridine + 4-Aminobenzoate → Dihydropteroate + H2O  (cytosol)
   Genes: k141_76_37
   MetaNetX MNXR142732

4. 5,6,7,8-Tetrahydrofolate:NAD+ oxidoreductase, EC 1.5.1.3
   Folate + 2 H+ + 2 Nicotinamide adenine dinucleotide - reduced → 2 Nicotinamide adenine dinucleotide + 5,6,7,8-Tetrahydrofolate  (cytosol)
   Genes: k141_76_17
   KEGG R00937; MetaNetX MNXR104809

5. 5,6,7,8-Tetrahydrofolate:NADP+ oxidoreductase, EC 1.5.1.3
   Folate + 2 H+ + 2 Nicotinamide adenine dinucleotide phosphate - reduced → 2 Nicotinamide adenine dinucleotide phosphate + 5,6,7,8-Tetrahydrofolate  (cytosol)
   Genes: k141_76_17
   KEGG R00940; MetaNetX MNXR104810

Genes: k141_76_17, k141_76_38, k141_76_37